lane122s000525_bin.1.p (franciscozorrilla/soil_auxo), a genome-scale metabolic model of an organism or community that the file does not name: subsystems with one or two reactions
The model file names no subsystems; reactions are grouped by the subsystem or pathway that their identifiers have in BiGG, VMH, KEGG or MetaCyc, so a group may be only a fragment of its pathway.

1 2 Propanediol Catabolism
- (R)-Propane-1,2-diol → H2O + Propanal in the cytosol. R Propane 1 2 diol dehydratase, no gene assigned.

Pantothenate and CoA biosynthesis
- 2-Dehydropantoate ⇌ 3-Methyl-2-oxobutanoate + Formaldehyde in the cytosol. 2-dehydropantoate formaldehyde-lyase (3-methyl-2-oxobutanoate-forming) (EC 2.1.2.11, 4.1.2.12), no gene assigned.

Ubiquinone and other terpenoid-quinone biosynthesis
- 2-Oxoglutarate + H+ + Isochorismate ⇌ 2-Succinyl-6-hydroxy-2,4-cyclohexadiene-1-carboxylate + CO2 + Pyruvate in the cytosol. 2 succinyl 6 hydroxy 2 4 cyclohexadiene 1 carboxylate synthase (EC 2.2.1.9, 2.5.1.64, 4.1.1.71, 4.1.3.-, 4.2.99.20), no gene assigned.
- 2-Demethylmenaquinol 8 + S-Adenosyl-L-methionine → S-Adenosyl-L-homocysteine + 3 H+ + Menaquinone 8 in the cytosol. AMMQLT8_2, no gene assigned.

Alanine, aspartate and glutamate metabolism
- 2-Oxoglutarate + Beta-Alanine ⇌ L-Glutamate + Malonate semialdehyde in the cytosol. 3-Aminopropanoate 2-oxoglutarate aminotransferase, no gene assigned.

Benzoate degradation
- Coenzyme A + 3-Oxoadipyl-CoA → Acetyl-CoA + Succinyl-CoA in the cytosol. 3-oxoadipyl-CoA thiolase (EC 2.3.1.16, 2.3.1.174), encoded by NODE_2_length_1021129_cov_171_744658_21 or NODE_2_length_1021129_cov_171_744658_246.

Urea cycle and metabolism of amino groups
- 4-Aminobutanal + H2O + Nicotinamide adenine dinucleotide phosphate ⇌ 4-Aminobutanoate + 2 H+ + Nicotinamide adenine dinucleotide phosphate - reduced in the cytosol. 4-Aminobutyraldehyde:NAD+ oxidoreductase (EC 1.2.1.3), no gene assigned.

Cofactor and Prosthetic Group Biosynthesis, Thiamine Metabolism
- 4-Hydroxy-benzyl alcohol + Nicotinamide adenine dinucleotide ⇌ 4-Hydroxybenzaldehyde + H+ + Nicotinamide adenine dinucleotide - reduced in the cytosol. 4 hydroxy benzyl alcohol dehydrogenase, no gene assigned.

Aminosugars metabolism
- N-Acetyl-D-glucosamine 6-phosphate ⇌ N-Acetyl-D-glucosamine 1-phosphate in the cytosol. Phosphoacetylglucosamine mutase (EC 5.4.2.3), no gene assigned.

Energy Production and Conversion
- H+ + Pyruvate + Thiamine diphosphate → CO2 + Hydroxy ethyl Thiamin diphosphate in the cytosol. Acetolactate synthase (EC 2.2.1.6), no gene assigned.
- Flavin adenine dinucleotide oxidized + 2 H+ + Menaquinone 7 + Succinate → Flavin adenine dinucleotide reduced + Fumarate + Menaquinol 7 in the cytosol. Succinate dehydrogenase dehydrogenase (menaquinone 8 as acceptor), no gene assigned.

Fatty Acid Degradation
- Crotonoyl-CoA + H+ + Nicotinamide adenine dinucleotide - reduced → Butanoyl-CoA + Nicotinamide adenine dinucleotide in the cytosol. Acyl-CoA dehydrogenase (butanoyl-CoA) (EC 1.3.1.44, 1.3.1.9, 1.3.99.2), encoded by NODE_5_length_218423_cov_176_069065_28.
- ATP + Coenzyme A + Tetradecanoate (n-C14:0) → AMP + Diphosphate + Tetradecanoyl-CoA (n-C14:0CoA) in the cytosol. Fatty acid  CoA ligase  tetradecanoate, encoded by NODE_2_length_1021129_cov_171_744658_336 or NODE_2_length_1021129_cov_171_744658_574 or NODE_2_length_1021129_cov_171_744658_643.

Vitamins and Cofactor Biosynthesis
- Coenzyme A + H2O → 2 H+ + Pantetheine 4'-phosphate + Adenosine 3',5'-bisphosphate in the cytosol. Acyl Carrier Protein Synthase (EC 3.6.1.-), no gene assigned.
- D-4'-Phosphopantothenate + CTP + L-Cysteine → N-((R)-4-Phosphopantothenoyl)-L-cysteine + CDP + H+ + Phosphate in the cytosol. Phosphopantothenate-cysteine ligase (EC 6.3.2.5), no gene assigned.

Selenoamino acid metabolism
- O-Acetyl-L-serine + Selenide → Acetate + Selenocysteine in the cytosol. O3-Acetyl-L-serine acetate-lyase (adding hydrogen sulfide), cytosol (EC 2.5.1.47), no gene assigned.
- Nicotinamide adenine dinucleotide phosphate - reduced + Selenocysteine → L-Alanine + Nicotinamide adenine dinucleotide phosphate + Selenide in the cytosol. Selenocysteine lyase (nadph), encoded by NODE_3_length_408571_cov_202_722681_252 or NODE_3_length_408571_cov_202_722681_9.

Nucleotides
- DAMP + DATP ⇌ 2 DADP in the cytosol. Adenylate kinase (d form), encoded by NODE_1_length_1426817_cov_212_160511_1076.

IMP Biosynthesis
- 5-amino-1-(5-phospho-D-ribosyl)imidazole + CO2 ⇌ 5-amino-1-(5-phospho-D-ribosyl)imidazole-4-carboxylate + H+ in the cytosol. Phosphoribosylaminoimidazole carboxylase (EC 4.1.1.21), no gene assigned.

Redox Metabolism
- Formaldehyde + H2O + Nicotinamide adenine dinucleotide → Formate + 2 H+ + Nicotinamide adenine dinucleotide - reduced in the cytosol. Aldehyde dehydrogenase  formaldehyde  NAD (EC 1.2.1.46), encoded by NODE_2_length_1021129_cov_171_744658_530.
- ATP + Coenzyme A + Formate ⇌ AMP + Formyl-CoA(4-) + Diphosphate in the cytosol. FORMCOAL, no gene assigned.

Lysine degradation
- H2O + (S)-Methylmalonate semialdehyde + Nicotinamide adenine dinucleotide ⇌ 2 H+ + Methylmalonate + Nicotinamide adenine dinucleotide - reduced in the cytosol. ALDH_1, no gene assigned.

Methylglyoxal Metabolism
- Dihydroxyacetone phosphate → Methylglyoxal + Phosphate in the cytosol. Methylglyoxal synthase (EC 4.2.3.3), spontaneous (no gene).
- H+ + Methylglyoxal + Nicotinamide adenine dinucleotide phosphate - reduced → Acetol cytosol + Nicotinamide adenine dinucleotide phosphate in the cytosol. Aldose reductase (methylglyoxal) (EC 1.1.1.-), encoded by NODE_1_length_1426817_cov_212_160511_1309 or NODE_5_length_218423_cov_176_069065_3 or NODE_8_length_82396_cov_215_063509_78.

Pentose and glucuronate interconversions
- L-Arabinose + H+ + Nicotinamide adenine dinucleotide phosphate - reduced → L Arabinitol + Nicotinamide adenine dinucleotide phosphate in the cytosol. Arabinose reductase (EC 1.1.1.2, 1.1.1.21), encoded by NODE_5_length_218423_cov_176_069065_32.
- ATP + D-Ribulose → ADP + H+ + D-Ribulose 5-phosphate in the cytosol. D-ribulokinase (D-ribulose) (EC 2.7.1.16, 2.7.1.47), encoded by NODE_3_length_408571_cov_202_722681_210.

Nicotinate and nicotinamide metabolism
- L-Aspartate + Nicotinamide adenine dinucleotide → 2 H+ + Iminoaspartate + Nicotinamide adenine dinucleotide - reduced in the cytosol. L-aspartate oxidase (EC 1.4.1.21), encoded by NODE_6_length_196814_cov_169_180642_83.

Starch and sucrose metabolism
- Cellobiose + H2O ⇌ 2 D-Glucose in the cytosol. Beta-glucosidase (EC 3.2.1.21, 3.2.1.74), encoded by NODE_1_length_1426817_cov_212_160511_250 or NODE_3_length_408571_cov_202_722681_234.
- ATP + Cellobiose + H2O → ADP + D-Glucose 6-phosphate + D-Glucose + H+ in the cytosol. Beta-glucoside kinase, encoded by NODE_2_length_1021129_cov_171_744658_714.

Transport of unknown mechanism
- Biotin [cytosol] ⇌ Biotin [extracellular space]. Release of biotin across the basolatral membrane, no gene assigned.
- (R)-Pantothenate [extracellular space] ⇌ (R)-Pantothenate [cytosol]. Transport of (R)-Pantothenate, no gene assigned.

ROS Detoxification
- 2 Hydrogen peroxide → 2 H2O + O2 in the cytosol. Catalase (EC 1.11.1.21, 1.11.1.6), encoded by NODE_1_length_1426817_cov_212_160511_673.

Aromatic Compounds Degradation, Toluene Pathway
- Catechol + O2 → 2-Hydroxymuconate semialdehyde in the cytosol. Catechol 2 3 dioxygenase (EC 1.13.11.2), no gene assigned.
- 2-Hydroxymuconate semialdehyde + H2O → Formate + 2 H+ + 2-Oxopent-4-enoate in the cytosol. 2 hydroxymuconic semi aldehyde (EC 3.7.1.9), no gene assigned.

Other Amino Acid Metabolism
- Choline + Nicotinamide adenine dinucleotide → Betaine aldehyde + H+ + Nicotinamide adenine dinucleotide - reduced in the cytosol. Choline dehydrogenase (EC 1.1.1.1), no gene assigned.

Secondary transporters
- Chorismate [extracellular space] + H+ [extracellular space] → Chorismate [cytosol] + H+ [cytosol]. Chorismate transport inout via proton symport, no gene assigned.
- H+ [extracellular space] + D-Sorbitol [extracellular space] → H+ [cytosol] + D-Sorbitol [cytosol]. D sorbitol transport in via proton symport, encoded by NODE_2_length_1021129_cov_171_744658_655.

Energy Metabolism
- 2 Ferrocytochrome C [cytosol] + 4 H+ [cytosol] + 0.5 O2 [cytosol] → 2 Ferricytochrome c [cytosol] + H2O [cytosol] + 2 H+ [periplasm]. Cytochrome-c oxidase (2 protons translocated) periplasm (EC 1.9.3.1), no gene assigned.
- 2 Ferricytochrome c [cytosol] + H+ [cytosol] + Menaquinol 8 [cytosol] → 2 Ferrocytochrome C [cytosol] + 3 H+ [periplasm] + Menaquinone 8 [cytosol]. Menaquinone cytochrome oxidoreductase (periplasmic) 3 proton translocated / 2e-, encoded by NODE_1_length_1426817_cov_212_160511_1303.

Membrane bioenergetics
- 2 H+ [cytosol] + Menaquinol 7 [cytosol] + 0.5 O2 [cytosol] → H2O [cytosol] + 2 H+ [extracellular space] + Menaquinone 7 [cytosol]. Menaquinol oxidase  71 protons, encoded by NODE_4_length_385102_cov_158_134500_258 and NODE_4_length_385102_cov_158_134500_259.
- FMN C17H19N4O9P + H+ + Nicotinamide adenine dinucleotide phosphate - reduced → Flavin mononucleotide reduced C17H21N4O9P + Nicotinamide adenine dinucleotide phosphate in the cytosol. FMN reductase  NADPH dependent, no gene assigned.

Purine metabolism
- ATP + Deoxyguanosine → ADP + DGMP + H+ in the cytosol. Deoxyguanosine kinase (EC 2.7.1.113, 2.7.1.145, 2.7.1.74), no gene assigned.
- ATP + IDP ⇌ ADP + ITP in the cytosol. Nucleoside diphosphate kinase  ATPIDP (EC 2.7.4.6), encoded by NODE_2_length_1021129_cov_171_744658_4.

Folate biosynthesis
- Dihydroneopterin → 2 Amino 4 hydroxy 6 hydroxymethyl 7 8 dihydropteridine + Glycolaldehyde in the cytosol. Dihydroneopterin aldolase, no gene assigned.

Phenylacetyl-CoA pathway
- 1,2-Dihydroxy-1,2-dihydrophenylacetyl-CoA + Coenzyme A + 2 H2O → (3S)-3-Hydroxyadipyl-CoA + Acetyl-CoA + Hydrogen + H+ in the cytosol. 1,2-Dihydroxy-1,2-dihydrophenylacetyl-CoA Hydratase/Isomerase/Ketothiolase complex, encoded by NODE_2_length_1021129_cov_171_744658_21 and NODE_2_length_1021129_cov_171_744658_24 and NODE_2_length_1021129_cov_171_744658_31.
- (3S)-3-Hydroxyadipyl-CoA → Hydrogen + 3-Oxoadipyl-CoA in the cytosol. 3-hydroxyadipyl-CoA dehydrogenase, encoded by NODE_2_length_1021129_cov_171_744658_22 and NODE_2_length_1021129_cov_171_744658_23.

Pyrimidine metabolism (De novo)
- N-Carbamoyl-L-aspartate + H+ ⇌ (S)-Dihydroorotate + H2O in the cytosol. DHR_1, no gene assigned.

Alternate Carbon, Ascorbate and Aldarate Metabolism
- 2,5-diketo-D-gluconate + H+ + Nicotinamide adenine dinucleotide phosphate - reduced → 2-Dehydro-D-gluconate + Nicotinamide adenine dinucleotide phosphate in the cytosol. 2 5 diketo D gluconate reductase, no gene assigned.

Alternate Carbon and Nitrogen source, D Amino acids Metabolism
- L-Methionine ⇌ D-Methionine in the cytosol. Methionine racemase, no gene assigned.

Fructose and mannose metabolism
- D-Fructose 1-phosphate ⇌ Dihydroxyacetone phosphate + D-Glyceraldehyde in the cytosol. D Fructose 1 phosphate D glyceraldehyde 3 phosphate lyase (EC 4.1.2.13), encoded by NODE_2_length_1021129_cov_171_744658_902.
- Nicotinamide adenine dinucleotide + D-Sorbitol → D-Fructose + H+ + Nicotinamide adenine dinucleotide - reduced in the cytosol. D sorbitol dehydrogenase  D fructose producing (EC 1.1.1.14, 1.1.1.15), encoded by NODE_5_length_218423_cov_176_069065_201.

Oxidoreduction of electron transfer metabolites
- Formate + Nicotinamide adenine dinucleotide phosphate → CO2 + Nicotinamide adenine dinucleotide phosphate - reduced in the cytosol. FORMATE-DEHYDROGENASE-NADP+-RXN, no gene assigned.
- H+ + Nicotinamide adenine dinucleotide phosphate - reduced + Succinyl-CoA ⇌ Coenzyme A + Nicotinamide adenine dinucleotide phosphate + Succinic semialdehyde in the cytosol. Succinyl-coA reductase (NADPH) (EC 1.2.1.76), encoded by NODE_1_length_1426817_cov_212_160511_77.

Phosphate and sulfur
- Flavin mononucleotide reduced C17H21N4O9P + Hexanesulfonate + O2 → FMN C17H19N4O9P + H2O + H+ + Hexanal + Sulfite in the cytosol. FMN dependent monooxygenase  hexanesulfonate, no gene assigned.
- Flavin mononucleotide reduced C17H21N4O9P + O2 + Taurine → Aminoacetaldehyde C2H5NO + FMN C17H19N4O9P + H2O + H+ + Sulfite in the cytosol. FMN dependent monooxygenase  taurine, no gene assigned.

Iron uptake and metabolism
- Iron (Fe3+) + Pyoverdine P putida specific ⇌ Ferrypyoverdine P putida KT2440 specific in the extracellular space. Ferripyoverdine complex formation  P putida KT2440 specific, spontaneous (no gene).

PEP-dependent transporter
- L-fuculose [extracellular space] + Phosphoenolpyruvate [cytosol] → L-Fuculose 1-phosphate [cytosol] + Pyruvate [cytosol]. FUCpts, no gene assigned.
- Phosphoenolpyruvate [cytosol] + Tagatose [extracellular space] → Pyruvate [cytosol] + D-Tagatose 6-phosphate [cytosol]. TGTpts, no gene assigned.

One carbon pool by folate
- S Aminomethyldihydrolipoylprotein CH6NS2X + 5,6,7,8-Tetrahydrofolate → Dihydrolipolprotein H2S2X + 5,10-Methylenetetrahydrofolate + Ammonium in the cytosol. Glycine cleavage complex (EC 2.1.2.10), no gene assigned.

Mannan Metabolism
- Glucomannan (n=4 repeat units, glc beta-1,4 man) + 3 H2O → D-Glucose + 3 D-Mannose in the cytosol. Hydrolysis of glucomannan, no gene assigned.

Glucan Metabolism
- Beta-1,3/1,4-glucan (Barley, n=4, Glc beta1->3,4 Glc) + 3 H2O → 4 D-Glucose in the cytosol. Glucan hydrolysis by beta-1,4- and beta-1,3 glucosidase, encoded by NODE_1_length_1426817_cov_212_160511_250 or NODE_1_length_1426817_cov_212_160511_814 or NODE_3_length_408571_cov_202_722681_234.
- Beta-1,3/1,4-glucan (Barley, n=6, Glc beta1->3,4 Glc) + 5 H2O → 6 D-Glucose in the cytosol. Glucan hydrolysis by beta-1,4- and beta-1,3 glucosidase, encoded by NODE_1_length_1426817_cov_212_160511_250 or NODE_1_length_1426817_cov_212_160511_814 or NODE_3_length_408571_cov_202_722681_234.

Glutamate metabolism
- L-Glutamine + H2O → L-Glutamate + Ammonium in the cytosol. Glutaminase (EC 1.4.1.13, 1.4.7.1, 3.5.1.2, 3.5.1.38, 4.3.3.6, 6.3.4.2, 6.3.5.2, 6.3.5.4, 6.3.5.5), encoded by NODE_5_length_218423_cov_176_069065_22.
- L-Glutamate + H2O + Nicotinamide adenine dinucleotide phosphate ⇌ 2-Oxoglutarate + H+ + Nicotinamide adenine dinucleotide phosphate - reduced + Ammonium in the cytosol. Glutamate dehydrogenase (NADP) (EC 1.4.1.13, 1.4.1.3, 1.4.1.4), encoded by NODE_6_length_196814_cov_169_180642_122.

Carbohydrate Metabolism
- Alpha D-glucose ⇌ D-Glucose in the cytosol. Aldose 1-epimerase (EC 5.1.3.3), encoded by NODE_1_length_1426817_cov_212_160511_64.
- 2 H+ + Nicotinamide adenine dinucleotide - reduced + O2 + Salicylate → Catechol + CO2 + H2O + Nicotinamide adenine dinucleotide in the cytosol. Salicylate NADH oxygen oxidoreductase 1-hydroxylating, no gene assigned.

Tyrosine metabolism
- 2-Hydroxyhepta-2-4-dienedioate ⇌ 2-Oxohept-3-ene-1,7-dioate in the cytosol. 2-hydroxyhepta-2,4-diene-1,7-dioate isomerase, encoded by NODE_3_length_408571_cov_202_722681_343.
- 2-Oxohept-3-ene-1,7-dioate + H2O → 2,4-Dihydroxyhept-2-enedioate in the cytosol. 2-oxo-hept-3-ene-1,7-dioate hydratase (EC 4.2.1.-), encoded by NODE_3_length_408571_cov_202_722681_347.

Terpenoid backbone biosynthesis
- Hydroxymethylglutaryl CoA → Acetoacetate + Acetyl-CoA in the cytosol. Hydroxymethylglutaryl-CoA lyase (EC 4.1.3.4), no gene assigned.

Fatty acid elongation
- Acetyl-CoA + 20 H+ + 7 Malonyl CoA + 14 Nicotinamide adenine dinucleotide phosphate - reduced → 7 CO2 + 8 Coenzyme A + 6 H2O + Hexadecanoate (n-C16:0) + 14 Nicotinamide adenine dinucleotide phosphate in the cytosol. B-ketoacyl synthetase (palmitate, n-C16:0) (EC 2.3.1.41, 2.3.1.85), encoded by NODE_5_length_218423_cov_176_069065_78 or (NODE_2_length_1021129_cov_171_744658_114 and NODE_5_length_218423_cov_176_069065_78).

Channel-type facilitator
- H+ [extracellular space] + Potassium [cytosol] → H+ [cytosol] + Potassium [extracellular space]. Potassium transport out via proton antiport, encoded by NODE_3_length_408571_cov_202_722681_198 or NODE_3_length_408571_cov_202_722681_199 or NODE_3_length_408571_cov_202_722681_200 or NODE_3_length_408571_cov_202_722681_202 or NODE_3_length_408571_cov_202_722681_203.

Laminarine Metabolism
- H2O + Laminaribiose → 2 D-Glucose in the cytosol. Laminaribiase, encoded by NODE_1_length_1426817_cov_212_160511_250 or NODE_3_length_408571_cov_202_722681_234.

Inositol Metabolism
- Coenzyme A + Malonate semialdehyde + Nicotinamide adenine dinucleotide → Acetyl-CoA + CO2 + Nicotinamide adenine dinucleotide - reduced in the cytosol. Methylmalonate-semialdehyde dehydrogenase (malonic semialdehyde) (EC 1.2.1.18, 1.2.1.27), encoded by NODE_1_length_1426817_cov_212_160511_598.

Lipid Metabolism
- H2O + Nicotinamide adenine dinucleotide ⇌ AMP + NMN + 2 H+ in the cytosol. NAD diphosphatase, peroxisomal, no gene assigned.

Other
- H+ + Ammonia ⇌ Ammonium in the cytosol. Ammomnium proton dissociation, spontaneous (no gene).

NO3 transport
- Nitrate [extracellular space] ⇌ Nitrate [cytosol]. Nitrate transport, extracellular, no gene assigned.

Biomass and maintenance functions
- ATP + H2O → ADP + H+ + Phosphate in the cytosol. Nucleoside-triphosphatase (ATP) (EC 3.6.1.15, 3.6.1.3, 3.6.1.5, 3.6.1.8, 3.6.3.1, 3.6.3.10, 3.6.3.11, 3.6.3.12, 3.6.3.14, 3.6.3.15, 3.6.3.16, 3.6.3.17, 3.6.3.18, 3.6.3.19, 3.6.3.2, 3.6.3.20, 3.6.3.21, 3.6.3.22, 3.6.3.23, 3.6.3.24, 3.6.3.25, 3.6.3.26, 3.6.3.27, 3.6.3.28, 3.6.3.29, 3.6.3.3, 3.6.3.30, 3.6.3.31, 3.6.3.32, 3.6.3.33, 3.6.3.34, 3.6.3.35, 3.6.3.36, 3.6.3.37, 3.6.3.38, 3.6.3.39, 3.6.3.4, 3.6.3.40, 3.6.3.41, 3.6.3.42, 3.6.3.43, 3.6.3.44, 3.6.3.46, 3.6.3.47, 3.6.3.48, 3.6.3.49, 3.6.3.5, 3.6.3.50, 3.6.3.51, 3.6.3.52, 3.6.3.53, 3.6.3.54, 3.6.3.6, 3.6.3.7, 3.6.3.8, 3.6.3.9, 3.6.4.1, 3.6.4.10, 3.6.4.11, 3.6.4.12, 3.6.4.13, 3.6.4.2, 3.6.4.3, 3.6.4.4, 3.6.4.5, 3.6.4.6, 3.6.4.7, 3.6.4.8, 3.6.4.9), encoded by NODE_1_length_1426817_cov_212_160511_511 or NODE_2_length_1021129_cov_171_744658_771.
- ATP + H2O → ADP + H+ + Phosphate in the cytosol. ATP maintenance requirement (EC 3.6.1.15, 3.6.1.3, 3.6.1.5), no gene assigned.

Aromatic Acid Breakdown
- 5-Carboxy-2-oxohept-3-enedioate + H+ → 2-Hydroxyhepta-2-4-dienedioate + CO2 in the cytosol. OPET decarboxylase, encoded by NODE_3_length_408571_cov_202_722681_343.

Phenylalanine metabolism
- Hydrogen + O2 + Phenylacetyl-CoA → 1,2-Dihydroxy-1,2-dihydrophenylacetyl-CoA in the cytosol. Phenylacetyl-CoA oxygenase/reductase, encoded by NODE_2_length_1021129_cov_171_744658_26 and NODE_2_length_1021129_cov_171_744658_27 and NODE_2_length_1021129_cov_171_744658_28 and NODE_2_length_1021129_cov_171_744658_29 and NODE_2_length_1021129_cov_171_744658_30.

Glyoxylate Biosynthesis
- L 1 Pyrroline 3 hydroxy 5 carboxylate + H2O + H+ ⇌ L 4 Hydroxyglutamate semialdehyde in the cytosol. PHCHGS, no gene assigned.

Aromatic Compounds Degradation, Phenylacetyl CoA Catabolom
- H+ + Phenylpyruvate → CO2 + Phenylacetaldehyde in the cytosol. Phenylpyruvate decarboxylase (EC 4.1.1.-, 4.1.1.43), no gene assigned.

Nucleotides and nucleic acids
- ATP + N2-Formyl-N1-(5-phospho-D-ribosyl)glycinamide + L-Glutamine + H2O → ADP + 2-(Formamido)-N1-(5-phospho-D-ribosyl)acetamidine + L-Glutamate + 2 H+ + Phosphate in the cytosol. Phosphoribosylformylglycinamidine synthase (EC 6.3.5.3), encoded by NODE_1_length_1426817_cov_212_160511_676.
- 2 H2O + O2 + Urate → Allantoin + CO2 + Hydrogen peroxide in the cytosol. Uricase (EC 1.7.3.3), encoded by NODE_1_length_1426817_cov_212_160511_1283.

Translation
- Alpha-D-Ribose 5-phosphate + Uracil → H2O + Pseudouridine 5 phosphate in the cytosol. Pseudouridylate synthase, encoded by NODE_4_length_385102_cov_158_134500_241.

Vitamin B6 metabolism
- H+ + Nicotinamide adenine dinucleotide phosphate - reduced + Pyridoxal → Nicotinamide adenine dinucleotide phosphate + Pyridoxine in the cytosol. Pyridoxine:NADP+ 4-oxidoreductase (EC 1.1.1.65), no gene assigned.

Phenylalanine, tyrosine and tryptophan biosynthesis
- Nicotinamide adenine dinucleotide phosphate + Quinate ⇌ 3-Dehydroquinate + H+ + Nicotinamide adenine dinucleotide phosphate - reduced in the cytosol. Quinate dehydrogenase  NADP, no gene assigned.
- 3-Dehydroshikimate + H+ + Nicotinamide adenine dinucleotide - reduced → Nicotinamide adenine dinucleotide + Shikimate in the cytosol. SKDH_1, no gene assigned.

Raffinose Metabolism
- H2O + Raffinose → D-Fructose + Melibiose in the cytosol. Raffinose hydrolyzing enzyme (EC 3.2.1.26), encoded by NODE_3_length_408571_cov_202_722681_105.

Alternate Carbon source
- H2O + Raffinose → D-Fructose + Melibiose in the periplasm. Raffinose hydrolase (EC 3.2.1.26), encoded by NODE_3_length_408571_cov_202_722681_105.

Cofactor and Prosthetic Group Metabolism
- ATP + Coenzyme A + O-Succinylbenzoate → AMP + Diphosphate + O-Succinylbenzoyl-CoA in the cytosol. O-succinylbenzoate-CoA ligase, no gene assigned.
- Hydrogen peroxide + Reduced thioredoxin → 2 H2O + Oxidized thioredoxin in the cytosol. Hydrogen peroxide reductase (thioredoxin) (EC 1.11.1.15, 1.11.1.16), encoded by NODE_4_length_385102_cov_158_134500_160 or NODE_9_length_40097_cov_182_440180_14 or (NODE_1_length_1426817_cov_212_160511_392 and NODE_2_length_1021129_cov_171_744658_772) or (NODE_2_length_1021129_cov_171_744658_772 and NODE_9_length_40097_cov_182_440180_14).

FUM transport
- Fumarate [extracellular space] + Succinate [cytosol] ⇌ Fumarate [cytosol] + Succinate [extracellular space]. Succinate:fumarate antiporter, encoded by NODE_1_length_1426817_cov_212_160511_615.

Thiamine metabolism
- ATP + Thiamin → AMP + H+ + Thiamine diphosphate in the cytosol. Thiamine diphosphokinase (EC 2.7.6.2), no gene assigned.

Tryptophan metabolism
- 2-Oxoglutarate + L-Tryptophan ⇌ L-Glutamate + Indolepyruvate in the cytosol. Tryptophan transaminase (EC 2.6.1.27), encoded by NODE_1_length_1426817_cov_212_160511_391 or NODE_1_length_1426817_cov_212_160511_720.

Sulfur metabolism
- Oxidized glutathione + Hydrogen sulfide + Sulfite → 2 Reduced glutathione + Thiosulfate in the cytosol. Thiosulfate Reductase (EC 2.8.1.3), no gene assigned.
- Methanethiol + 3 H2O + 3 Nicotinamide adenine dinucleotide phosphate ⇌ 4 H+ + Methanesulfonate + 3 Nicotinamide adenine dinucleotide phosphate - reduced in the cytosol. Metanesulfonate reductase  NADPH2 (EC 1.8.2.2), no gene assigned.

Amino sugar and nucleotide sugar metabolism
- H+ + Nicotinamide adenine dinucleotide - reduced + UDP-N-acetyl-3-O-(1-carboxyvinyl)-D-glucosamine → Nicotinamide adenine dinucleotide + UDP-N-acetylmuramate in the cytosol. UAGHD, no gene assigned.

Pyrimidine metabolism
- Cytidine + UTP → CMP + H+ + UDP in the cytosol. UTP:cytidine 5'-phosphotransferase (EC 2.7.1.48), no gene assigned.